Cardiolipin Biosynthesis CL(12:0/12:0/i-16:0/i-21:0) (SMP0189376)

Organism: Homo sapiens
Category: Metabolite Pathway / Metabolic

Summary:
Cardiolipin (CL) is an important component of the inner mitochondrial membrane where it constitutes about 20% of the total lipid composition. It is essential for the optimal function of numerous enzymes that are involved in mitochondrial energy metabolism (Wikipedia). Cardiolipin biosynthesis occurs mainly in the mitochondria, but there also exists an alternative synthesis route for CDP-diacylglycerol that takes place in the endoplasmic reticulum. This second route may supplement this pathway. All membrane-localized enzymes are coloured dark green in the image. First, dihydroxyacetone phosphate (or glycerone phosphate) from glycolysis is used by the cytosolic enzyme glycerol-3-phosphate dehydrogenase [NAD(+)] to synthesize sn-glycerol 3-phosphate. Second, the mitochondrial outer membrane enzyme glycerol-3-phosphate acyltransferase esterifies an acyl-group to the sn-1 position of sn-glycerol 3-phosphate to form 1-acyl-sn-glycerol 3-phosphate (lysophosphatidic acid or LPA). Third, the enzyme 1-acyl-sn-glycerol-3-phosphate acyltransferase converts LPA into phosphatidic acid (PA or 1,2-diacyl-sn-glycerol 3-phosphate) by esterifying an acyl-group to the sn-2 position of the glycerol backbone. PA is then transferred to the inner mitochondrial membrane to continue cardiolipin synthesis. Fourth, magnesium-dependent phosphatidate cytidylyltransferase catalyzes the conversion of PA into CDP-diacylglycerol. Fifth, CDP-diacylglycerol--glycerol-3-phosphate 3-phosphatidyltransferase synthesizes phosphatidylglycerophosphate (PGP). Sixth, phosphatidylglycerophosphatase and protein-tyrosine phosphatase dephosphorylates PGP to form phosphatidylglycerol (PG). Last, cardiolipin synthase catalyzes the synthesis of cardiolipin by transferring a phosphatidyl group from a second CDP-diacylglycerol to PG. It requires a divalent metal cation cofactor.

Reactions among these elements:
1. Dihydroxyacetone phosphate + NADH => Glycerol 3-phosphate + NAD; enzyme: Glycerol-3-phosphate dehydrogenase [NAD(+)], cytoplasmic (GPD1)
2. Lauroyl-CoA + Glycerol 3-phosphate => Coenzyme A + LysoPA(12:0/0:0); enzyme: Glycerol-3-phosphate acyltransferase (GPAM), glycerol-3-phosphate acyltransferase
3. LysoPA(12:0/0:0) + Lauroyl-CoA => Coenzyme A + PA(12:0/12:0); enzyme: 1-Acyl-sn-glycerol-3-phosphate acyltransferase epsilon

Proteins:
Glycerol-3-phosphate dehydrogenase [NAD(+)], cytoplasmic (GPD1, P21695); 1-Acyl-sn-glycerol-3-phosphate acyltransferase epsilon (AGPAT5, Q9NUQ2); Phosphatidate cytidylyltransferase 2 (CDS2, O95674); CDP-diacylglycerol--glycerol-3-phosphate 3-phosphatidyltransferase, mitochondrial (PGS1, Q32NB8); Phosphatidylglycerophosphatase and protein-tyrosine phosphatase 1 (PTPMT1, Q8WUK0); Cardiolipin synthase (CRLS1, Q9UJA2); Glycerol-3-phosphate acyltransferase

Genes in the diagram:
GPAM

Metabolites:
CDP-DG(12:0/12:0); CDP-DG(i-16:0/i-21:0); Coenzyme A; Cytidine monophosphate; Cytidine triphosphate; Dihydroxyacetone phosphate; Glycerol 3-phosphate; Hydrogen Ion; Lauroyl-CoA; LysoPA(12:0/0:0); NAD; NADH; PA(12:0/12:0); PG(16:0/16:0); PGP(12:0/12:0); Phosphate; Pyrophosphate; Water

References:
PMID 16678169, PMID 21173190, PMID 22409430, PMID 18238778, PMID 16460752, PMID 24549054, PMID 7772607, PMID 14702039, PMID 17974005